One subsystem of Path2Models BMID000000141393, a genome-scale metabolic model of Acidobacterium capsulatum (strain ATCC 51196 / DSM 11244 / JCM 7670): 2 reactions and 4 genes.
The model assigns no subsystems; reactions are grouped by the KEGG pathway of their KEGG reaction, so a group may be only a fragment of its pathway. Arrows are two-way because the pipeline did not curate directions.

1. L-tyrosine:2-oxoglutarate aminotransferase, EC 2.6.1.1, 2.6.1.5, 2.6.1.57, 2.6.1.9
   2-oxoglutarate + L-tyrosine zwitterion <-> 3-(4-hydroxyphenyl)pyruvate + L-glutamate  (intracellular)
   Genes: ACP_2334 or ACP_3309 or ACP_2339

2. Prephenate:NAD+ oxidoreductase(decarboxylating), EC 1.3.1.12, 1.3.1.43, 1.3.1.52
   prephenate + NAD(+) <-> NADH(2-) + CO(2) + 3-(4-hydroxyphenyl)pyruvate  (intracellular)
   Genes: MetaCyc_GKF4_1730_MONOMER

Genes: ACP_2334, ACP_3309, ACP_2339, MetaCyc_GKF4_1730_MONOMER

Subsystem: Novobiocin biosynthesis